A KEGG organism pathway
Organism: Paraburkholderia pallida (Prokaryotes > Bacteria > Betaproteobacteria > Paraburkholderia) (part 1 of 3)
Derived from the reference map by orthology, which does not show that the pathway is active here.

Reaction sequence 1:
1) L-Glutamate <=> L-Glutamyl-tRNA(Glu). tRNA(Glu) + L-Glutamate + ATP <=> L-Glutamyl-tRNA(Glu) + Diphosphate + AMP (R05578, EC 6.1.1.17). Catalysed by glutamyl-tRNA synthetase: E1956_11650.
2) L-Glutamyl-tRNA(Glu) <=> (S)-4-Amino-5-oxopentanoate. L-Glutamyl-tRNA(Glu) + NADPH + H+ <=> (S)-4-Amino-5-oxopentanoate + tRNA(Glu) + NADP+ (R04109, EC 1.2.1.70). Catalysed by glutamyl-tRNA reductase: E1956_04875.
3) (S)-4-Amino-5-oxopentanoate <=> 5-Aminolevulinate. 5-Aminolevulinate <=> (S)-4-Amino-5-oxopentanoate (R02272, EC 5.4.3.8). Catalysed by glutamate-1-semialdehyde 2,1-aminomutase: hemL (E1956_06885), E1956_16530, E1956_25375.
4) 5-Aminolevulinate <=> Porphobilinogen. 2 5-Aminolevulinate <=> Porphobilinogen + 2 H2O (R00036, EC 4.2.1.24). Catalysed by porphobilinogen synthase: hemB (E1956_04460), hemB (E1956_32935).
5) Porphobilinogen <=> Hydroxymethylbilane. 4 Porphobilinogen + H2O <=> Hydroxymethylbilane + 4 Ammonia (R00084, EC 2.5.1.61). Catalysed by hydroxymethylbilane synthase: hemC (E1956_14360).
6) Hydroxymethylbilane <=> Uroporphyrinogen III. Hydroxymethylbilane <=> Uroporphyrinogen III + H2O (R03165, EC 4.2.1.75). Catalysed by uroporphyrinogen III methyltransferase / synthase: hemDX (E1956_14355).
7) Uroporphyrinogen III <=> Coproporphyrinogen III. Uroporphyrinogen III <=> Coproporphyrinogen III + 4 CO2 (R03197, EC 4.1.1.37). Catalysed by uroporphyrinogen decarboxylase: E1956_03195.
8) Coproporphyrinogen III <=> Protoporphyrinogen IX. Coproporphyrinogen III + Oxygen <=> Protoporphyrinogen IX + 2 CO2 + 2 H2O (R03220, EC 1.3.3.3). Catalysed by coproporphyrinogen III oxidase: hemF (E1956_13545). Alternatively: Coproporphyrinogen III + 2 S-Adenosyl-L-methionine <=> Protoporphyrinogen IX + 2 CO2 + 2 L-Methionine + 2 5'-Deoxyadenosine (R06895, EC 1.3.98.3). Catalysed by oxygen-independent coproporphyrinogen III oxidase: hemN (E1956_06665).
9) Protoporphyrinogen IX => Protoporphyrin. Protoporphyrinogen IX + 3 Oxygen <=> Protoporphyrin + 3 Hydrogen peroxide (R03222, EC 1.3.3.4). Catalysed by protoporphyrinogen/coproporphyrinogen III oxidase: E1956_22045, E1956_42905. Alternatively: Protoporphyrinogen IX + 3 Acceptor <=> Protoporphyrin + 3 Reduced acceptor (R12605, EC 1.3.99.-). Catalysed by protoporphyrinogen IX oxidase: E1956_00780.
10) Protoporphyrin <=> Heme. Protoporphyrin + Fe2+ <=> Heme + 2 H+ (R00310, EC 4.98.1.1). Catalysed by protoporphyrin/coproporphyrin ferrochelatase: E1956_00290.

Reaction sequence 2:
1) Pyruvate <=> (S)-2-Acetolactate. (S)-2-Acetolactate + CO2 <=> 2 Pyruvate (R00226, EC 2.2.1.6). Catalysed by acetolactate synthase I/II/III large subunit: E1956_03215, E1956_13335, E1956_13630, ilvB (E1956_15720), E1956_16415, E1956_21810, E1956_22050, ilvB (E1956_22150), E1956_26935, E1956_28930, E1956_29940, E1956_33750, E1956_34450, E1956_37370, E1956_41215, alsS (E1956_41770); acetolactate synthase I/III small subunit: ilvN (E1956_13330).
2) (S)-2-Acetolactate <=> 3-Hydroxy-3-methyl-2-oxobutanoic acid (R05071, EC 1.1.1.86). Catalysed by ketol-acid reductoisomerase: ilvC (E1956_13325).
3) 3-Hydroxy-3-methyl-2-oxobutanoic acid <=> (R)-2,3-Dihydroxy-3-methylbutanoate. (R)-2,3-Dihydroxy-3-methylbutanoate + NADP+ <=> 3-Hydroxy-3-methyl-2-oxobutanoic acid + NADPH + H+ (R04440, EC 1.1.1.86). Catalysed by ketol-acid reductoisomerase: ilvC.
* Alternative to steps 2-3: (S)-2-Acetolactate => (R)-2,3-Dihydroxy-3-methylbutanoate. (R)-2,3-Dihydroxy-3-methylbutanoate + NADP+ <=> (S)-2-Acetolactate + NADPH + H+ (R04439, EC 1.1.1.86). Catalysed by ketol-acid reductoisomerase: ilvC.
4) (R)-2,3-Dihydroxy-3-methylbutanoate <=> 3-Methyl-2-oxobutanoic acid. (R)-2,3-Dihydroxy-3-methylbutanoate <=> 3-Methyl-2-oxobutanoic acid + H2O (R04441, EC 4.2.1.9). Catalysed by dihydroxy-acid dehydratase: ilvD (E1956_14555), ilvD (E1956_39180).
5) 3-Methyl-2-oxobutanoic acid <=> L-Valine. L-Valine + 2-Oxoglutarate <=> 3-Methyl-2-oxobutanoic acid + L-Glutamate (R01214, EC 2.6.1.42). Catalysed by branched-chain amino acid aminotransferase: E1956_20945.
6) New starting compound: 2-Oxobutanoate <=> (S)-2-Aceto-2-hydroxybutanoate. Pyruvate + 2-Oxobutanoate <=> (S)-2-Aceto-2-hydroxybutanoate + CO2 (R08648, EC 2.2.1.6). Catalysed by acetolactate synthase I/II/III large subunit: E1956_03215, E1956_13335, E1956_13630, ilvB, E1956_16415, E1956_21810, E1956_22050, E1956_26935, E1956_28930, E1956_29940, E1956_33750, E1956_34450, E1956_37370, E1956_41215, alsS; acetolactate synthase I/III small subunit: ilvN.
7) (S)-2-Aceto-2-hydroxybutanoate <=> (R)-3-Hydroxy-3-methyl-2-oxopentanoate (R05069, EC 1.1.1.86). Catalysed by ketol-acid reductoisomerase: ilvC.
8) (R)-3-Hydroxy-3-methyl-2-oxopentanoate <=> (R)-2,3-Dihydroxy-3-methylpentanoate. (R)-2,3-Dihydroxy-3-methylpentanoate + NADP+ <=> (R)-3-Hydroxy-3-methyl-2-oxopentanoate + NADPH + H+ (R05068, EC 1.1.1.86). Catalysed by ketol-acid reductoisomerase: ilvC.
9) (R)-2,3-Dihydroxy-3-methylpentanoate <=> (S)-3-Methyl-2-oxopentanoic acid. (R)-2,3-Dihydroxy-3-methylpentanoate <=> (S)-3-Methyl-2-oxopentanoic acid + H2O (R05070, EC 4.2.1.9). Catalysed by dihydroxy-acid dehydratase: ilvD.
10) (S)-3-Methyl-2-oxopentanoic acid <=> L-Isoleucine. L-Isoleucine + 2-Oxoglutarate <=> (S)-3-Methyl-2-oxopentanoic acid + L-Glutamate (R02199, EC 2.6.1.42). Catalysed by branched-chain amino acid aminotransferase: E1956_20945.

Reaction sequence 3 (genes listed for only part of it):
1) 5-Phospho-alpha-D-ribose 1-diphosphate <=> 1-(5-Phospho-D-ribosyl)-ATP. 1-(5-Phospho-D-ribosyl)-ATP + Diphosphate <=> ATP + 5-Phospho-alpha-D-ribose 1-diphosphate (R01071, EC 2.4.2.17). Catalysed by ATP phosphoribosyltransferase: E1956_04685; ATP phosphoribosyltransferase regulatory subunit: E1956_11835.
2) 1-(5-Phospho-D-ribosyl)-ATP <=> Phosphoribosyl-AMP. 1-(5-Phospho-D-ribosyl)-ATP + H2O <=> Phosphoribosyl-AMP + Diphosphate (R04035, EC 3.6.1.31). Catalysed by phosphoribosyl-ATP pyrophosphohydrolase: E1956_04725.
3) Phosphoribosyl-AMP <=> 5-(5-Phospho-D-ribosylaminoformimino)-1-(5-phosphoribosyl)-imidazole-4-carboxamide. Phosphoribosyl-AMP + H2O <=> 5-(5-Phospho-D-ribosylaminoformimino)-1-(5-phosphoribosyl)-imidazole-4-carboxamide (R04037, EC 3.5.4.19). Catalysed by phosphoribosyl-AMP cyclohydrolase: hisI (E1956_04720).
4) 5-(5-Phospho-D-ribosylaminoformimino)-1-(5-phosphoribosyl)-imidazole-4-carboxamide <=> N-(5'-Phospho-D-1'-ribulosylformimino)-5-amino-1-(5''-phospho-D-ribosyl)-4-imidazolecarboxamide (R04640, EC 5.3.1.16). Catalysed by phosphoribosylformimino-5-aminoimidazole carboxamide ribotide isomerase: hisA (E1956_04710), E1956_20510.
5) N-(5'-Phospho-D-1'-ribulosylformimino)-5-amino-1-(5''-phospho-D-ribosyl)-4-imidazolecarboxamide <=> D-erythro-1-(Imidazol-4-yl)glycerol 3-phosphate. N-(5'-Phospho-D-1'-ribulosylformimino)-5-amino-1-(5''-phospho-D-ribosyl)-4-imidazolecarboxamide + L-Glutamine <=> D-erythro-1-(Imidazol-4-yl)glycerol 3-phosphate + 1-(5'-Phosphoribosyl)-5-amino-4-imidazolecarboxamide + L-Glutamate (R04558, EC 4.3.2.10). Catalysed by imidazole glycerol-phosphate synthase subunit HisF: hisF (E1956_04715); imidazole glycerol-phosphate synthase subunit HisH: hisH (E1956_04705).
6) D-erythro-1-(Imidazol-4-yl)glycerol 3-phosphate <=> 3-(Imidazol-4-yl)-2-oxopropyl phosphate. D-erythro-1-(Imidazol-4-yl)glycerol 3-phosphate <=> 3-(Imidazol-4-yl)-2-oxopropyl phosphate + H2O (R03457, EC 4.2.1.19). Catalysed by imidazoleglycerol-phosphate dehydratase: hisB (E1956_04700).
7) 3-(Imidazol-4-yl)-2-oxopropyl phosphate <=> L-Histidinol phosphate. L-Histidinol phosphate + 2-Oxoglutarate <=> 3-(Imidazol-4-yl)-2-oxopropyl phosphate + L-Glutamate (R03243, EC 2.6.1.9). Catalysed by histidinol-phosphate aminotransferase: E1956_01360, E1956_04695, E1956_07395, E1956_36325.
8) L-Histidinol phosphate <=> L-Histidinol. Reaction R03013. No gene is listed for this step.
9) L-Histidinol <=> L-Histidinal. L-Histidinol + NAD+ <=> L-Histidinal + NADH + H+ (R03012, EC 1.1.1.23). Catalysed by histidinol dehydrogenase: hisD (E1956_04690).
10) L-Histidinal <=> L-Histidine. L-Histidinal + H2O + NAD+ <=> L-Histidine + NADH + H+ (R01163, EC 1.1.1.23). Catalysed by histidinol dehydrogenase: hisD.

Reaction sequence 4:
1) Chorismate <=> 4-Hydroxybenzoate. 4-Hydroxybenzoate + Pyruvate <=> Chorismate (R01302, EC 4.1.3.40). Catalysed by chorismate lyase: E1956_13775; chorismate lyase / 3-hydroxybenzoate synthase: E1956_39925.
2) 4-Hydroxybenzoate + all-trans-Polyprenyl diphosphate <=> 4-Hydroxy-3-polyprenylbenzoate. all-trans-Polyprenyl diphosphate + 4-Hydroxybenzoate <=> 4-Hydroxy-3-polyprenylbenzoate + Diphosphate (R05000, EC 2.5.1.39). Catalysed by 4-hydroxybenzoate polyprenyltransferase: E1956_00380.
3) 4-Hydroxy-3-polyprenylbenzoate <=> 2-Polyprenylphenol. 2-Polyprenylphenol + CO2 <=> 4-Hydroxy-3-polyprenylbenzoate (R04985, EC 4.1.1.98). Catalysed by 4-hydroxy-3-polyprenylbenzoate decarboxylase: E1956_06725; flavin prenyltransferase: E1956_04855, E1956_27535.
4) 2-Polyprenylphenol <=> 2-Polyprenyl-6-hydroxyphenol. 2-Polyprenylphenol + NADPH + H+ + Oxygen <=> 2-Polyprenyl-6-hydroxyphenol + NADP+ + H2O (R08768, EC 1.14.13.240). Catalysed by 2-polyprenylphenol 6-hydroxylase: E1956_04920.
5) 2-Polyprenyl-6-hydroxyphenol <=> 2-Polyprenyl-6-methoxyphenol. 2-Polyprenyl-6-hydroxyphenol + S-Adenosyl-L-methionine <=> 2-Polyprenyl-6-methoxyphenol + S-Adenosyl-L-homocysteine (R08769, EC 2.1.1.222). Catalysed by 2-polyprenyl-6-hydroxyphenyl methylase / 3-demethylubiquinone-9 3-methyltransferase: ubiG (E1956_07365).
6) 2-Polyprenyl-6-methoxyphenol <=> 2-Methoxy-6-all-trans-polyprenyl-1,4-benzoquinol. 2-Polyprenyl-6-methoxyphenol + Oxygen <=> 2-Methoxy-6-all-trans-polyprenyl-1,4-benzoquinol + H2O (R12658, EC 1.14.13.-). Catalysed by 2-octaprenyl-6-methoxyphenol hydroxylase: E1956_00570.
7) 2-Methoxy-6-all-trans-polyprenyl-1,4-benzoquinol <=> 5-Methoxy-2-methyl-3-(all-trans-polyprenyl)benzene-1,4-diol. S-Adenosyl-L-methionine + 2-Methoxy-6-all-trans-polyprenyl-1,4-benzoquinol <=> S-Adenosyl-L-homocysteine + 5-Methoxy-2-methyl-3-(all-trans-polyprenyl)benzene-1,4-diol (R09737, EC 2.1.1.201). Catalysed by demethylmenaquinone methyltransferase / 2-methoxy-6-polyprenyl-1,4-benzoquinol methylase: ubiE (E1956_05420).
8) 5-Methoxy-2-methyl-3-(all-trans-polyprenyl)benzene-1,4-diol <=> 3-Demethylubiquinol. 5-Methoxy-2-methyl-3-(all-trans-polyprenyl)benzene-1,4-diol + Reduced acceptor + Oxygen <=> 3-Demethylubiquinol + Acceptor + H2O (R12067, EC 1.14.99.60). Catalysed by 3-demethoxyubiquinol 3-hydroxylase: coq7 (E1956_05070).
9) 3-Demethylubiquinol <=> Ubiquinol. S-Adenosyl-L-methionine + 3-Demethylubiquinol <=> S-Adenosyl-L-homocysteine + Ubiquinol (R12657, EC 2.1.1.64). Catalysed by 2-polyprenyl-6-hydroxyphenyl methylase / 3-demethylubiquinone-9 3-methyltransferase: ubiG.

Reaction sequence 5:
1) D-Glyceraldehyde 3-phosphate + Pyruvate <=> 1-Deoxy-D-xylulose 5-phosphate. Pyruvate + D-Glyceraldehyde 3-phosphate <=> 1-Deoxy-D-xylulose 5-phosphate + CO2 (R05636, EC 2.2.1.7). Catalysed by 1-deoxy-D-xylulose-5-phosphate synthase: E1956_15625.
2) 1-Deoxy-D-xylulose 5-phosphate <=> 2-C-Methyl-D-erythritol 4-phosphate. 2-C-Methyl-D-erythritol 4-phosphate + NADP+ <=> 1-Deoxy-D-xylulose 5-phosphate + NADPH + H+ (R05688, EC 1.1.1.267). Catalysed by 1-deoxy-D-xylulose-5-phosphate reductoisomerase: E1956_11400.
3) 2-C-Methyl-D-erythritol 4-phosphate <=> 4-(Cytidine 5'-diphospho)-2-C-methyl-D-erythritol. 2-C-Methyl-D-erythritol 4-phosphate + CTP <=> 4-(Cytidine 5'-diphospho)-2-C-methyl-D-erythritol + Diphosphate (R05633, EC 2.7.7.60). Catalysed by 2-C-methyl-D-erythritol 4-phosphate cytidylyltransferase: E1956_10250.
4) 4-(Cytidine 5'-diphospho)-2-C-methyl-D-erythritol <=> 2-Phospho-4-(cytidine 5'-diphospho)-2-C-methyl-D-erythritol. 4-(Cytidine 5'-diphospho)-2-C-methyl-D-erythritol + ATP <=> 2-Phospho-4-(cytidine 5'-diphospho)-2-C-methyl-D-erythritol + ADP (R05634, EC 2.7.1.148). Catalysed by 4-diphosphocytidyl-2-C-methyl-D-erythritol kinase: ispE (E1956_01335).
5) 2-Phospho-4-(cytidine 5'-diphospho)-2-C-methyl-D-erythritol <=> 2-C-Methyl-D-erythritol 2,4-cyclodiphosphate. 2-Phospho-4-(cytidine 5'-diphospho)-2-C-methyl-D-erythritol <=> 2-C-Methyl-D-erythritol 2,4-cyclodiphosphate + CMP (R05637, EC 4.6.1.12). Catalysed by 2-C-methyl-D-erythritol 2,4-cyclodiphosphate synthase: E1956_10255.
6) 2-C-Methyl-D-erythritol 2,4-cyclodiphosphate <=> 1-Hydroxy-2-methyl-2-butenyl 4-diphosphate. 2-C-Methyl-D-erythritol 2,4-cyclodiphosphate + 2 Reduced ferredoxin <=> 1-Hydroxy-2-methyl-2-butenyl 4-diphosphate + H2O + 2 Oxidized ferredoxin (R08689, EC 1.17.7.1). Catalysed by (E)-4-hydroxy-3-methylbut-2-enyl-diphosphate synthase: ispG (E1956_11885). Alternatively: 1-Hydroxy-2-methyl-2-butenyl 4-diphosphate + H2O + Oxidized flavodoxin <=> 2-C-Methyl-D-erythritol 2,4-cyclodiphosphate + Reduced flavodoxin (R10859, EC 1.17.7.3). Catalysed by (E)-4-hydroxy-3-methylbut-2-enyl-diphosphate synthase: ispG.
7) 1-Hydroxy-2-methyl-2-butenyl 4-diphosphate <=> Isopentenyl diphosphate. 1-Hydroxy-2-methyl-2-butenyl 4-diphosphate + 2 Reduced ferredoxin + 2 H+ <=> Isopentenyl diphosphate + 2 Oxidized ferredoxin + H2O (R05884, EC 1.17.7.4). Catalysed by 4-hydroxy-3-methylbut-2-en-1-yl diphosphate reductase: ispH (E1956_06550), ispH (E1956_24985).
8) Isopentenyl diphosphate <=> Dimethylallyl diphosphate (R01123, EC 5.3.3.2). Catalysed by isopentenyl-diphosphate Delta-isomerase: E1956_29395.

Reaction sequence 6:
1) Phosphoenolpyruvate + D-Erythrose 4-phosphate <=> 2-Dehydro-3-deoxy-D-arabino-heptonate 7-phosphate. Phosphoenolpyruvate + D-Erythrose 4-phosphate + H2O <=> 2-Dehydro-3-deoxy-D-arabino-heptonate 7-phosphate + Orthophosphate (R01826, EC 2.5.1.54). Catalysed by 3-deoxy-7-phosphoheptulonate synthase: aroG (E1956_00335), E1956_17615.
2) 2-Dehydro-3-deoxy-D-arabino-heptonate 7-phosphate <=> 3-Dehydroquinate. 2-Dehydro-3-deoxy-D-arabino-heptonate 7-phosphate <=> 3-Dehydroquinate + Orthophosphate (R03083, EC 4.2.3.4). Catalysed by 3-dehydroquinate synthase: aroB (E1956_04540), E1956_18130.
3) 3-Dehydroquinate <=> 3-Dehydroshikimate. 3-Dehydroquinate <=> 3-Dehydroshikimate + H2O (R03084, EC 4.2.1.10). Catalysed by 3-dehydroquinate dehydratase II: aroQ (E1956_05350), aroQ (E1956_39100).
4) 3-Dehydroshikimate <=> Shikimate. Shikimate + NADP+ <=> 3-Dehydroshikimate + NADPH + H+ (R02413, EC 1.1.1.25). Catalysed by shikimate dehydrogenase: aroE (E1956_05380), aroE (E1956_36625).
5) Shikimate <=> Shikimate 3-phosphate. ATP + Shikimate <=> ADP + Shikimate 3-phosphate (R02412, EC 2.7.1.71). Catalysed by shikimate kinase: aroK (E1956_04535).
6) Shikimate 3-phosphate <=> 5-O-(1-Carboxyvinyl)-3-phosphoshikimate. Phosphoenolpyruvate + Shikimate 3-phosphate <=> Orthophosphate + 5-O-(1-Carboxyvinyl)-3-phosphoshikimate (R03460, EC 2.5.1.19). Catalysed by 3-phosphoshikimate 1-carboxyvinyltransferase: aroA (E1956_07405).
7) 5-O-(1-Carboxyvinyl)-3-phosphoshikimate <=> Chorismate. 5-O-(1-Carboxyvinyl)-3-phosphoshikimate <=> Chorismate + Orthophosphate (R01714, EC 4.2.3.5). Catalysed by chorismate synthase: aroC (E1956_12750).

Reaction sequence 7:
1) Chorismate <=> Anthranilate. Chorismate + Ammonia <=> Anthranilate + Pyruvate + H2O (R00985, EC 4.1.3.27). Catalysed by anthranilate synthase component I: E1956_04965; anthranilate synthase component II: E1956_04960. Alternatively: Chorismate + L-Glutamine <=> Anthranilate + Pyruvate + L-Glutamate (R00986, EC 4.1.3.27). Catalysed by anthranilate synthase component I: E1956_04965; anthranilate synthase component II: E1956_04960.
2) Anthranilate <=> N-(5-Phospho-D-ribosyl)anthranilate. N-(5-Phospho-D-ribosyl)anthranilate + Diphosphate <=> Anthranilate + 5-Phospho-alpha-D-ribose 1-diphosphate (R01073, EC 2.4.2.18). Catalysed by anthranilate phosphoribosyltransferase: trpD (E1956_04955).
3) N-(5-Phospho-D-ribosyl)anthranilate <=> 1-(2-Carboxyphenylamino)-1-deoxy-D-ribulose 5-phosphate (R03509, EC 5.3.1.24). Catalysed by phosphoribosylanthranilate isomerase: E1956_26675.
4) 1-(2-Carboxyphenylamino)-1-deoxy-D-ribulose 5-phosphate <=> Indoleglycerol phosphate. 1-(2-Carboxyphenylamino)-1-deoxy-D-ribulose 5-phosphate <=> Indoleglycerol phosphate + CO2 + H2O (R03508, EC 4.1.1.48). Catalysed by indole-3-glycerol phosphate synthase: trpC (E1956_04950).
5) Indoleglycerol phosphate <=> L-Tryptophan. L-Serine + Indoleglycerol phosphate <=> L-Tryptophan + D-Glyceraldehyde 3-phosphate + H2O (R02722, EC 4.2.1.20). Catalysed by tryptophan synthase alpha chain: E1956_26690; tryptophan synthase beta chain: trpB (E1956_26680).

Reaction sequence 8:
1) Acetyl-CoA + Oxaloacetate <=> Citrate. Citrate + CoA <=> Acetyl-CoA + H2O + Oxaloacetate (R00351, EC 2.3.3.1, 2.3.3.5). Catalysed by citrate synthase: E1956_06355, E1956_08685, E1956_10740, gltA (E1956_18080), gltA (E1956_26570), E1956_44105; 2-methylcitrate synthase: prpC (E1956_22760).
2) Citrate <=> cis-Aconitate. Citrate <=> cis-Aconitate + H2O (R01325, EC 4.2.1.3). Catalysed by aconitate hydratase: acnA (E1956_26515), acnA (E1956_38230); aconitate hydratase 2 / 2-methylisocitrate dehydratase: acnB (E1956_38355).
3) cis-Aconitate <=> Isocitrate. Isocitrate <=> cis-Aconitate + H2O (R01900, EC 4.2.1.3). Catalysed by aconitate hydratase: acnA; aconitate hydratase 2 / 2-methylisocitrate dehydratase: acnB.
4) Isocitrate <=> Glyoxylate. Isocitrate <=> Succinate + Glyoxylate (R00479, EC 4.1.3.1). Catalysed by isocitrate/methylisocitrate lyase: aceA (E1956_11575), E1956_35800.
5) Acetyl-CoA + Glyoxylate <=> (S)-Malate. (S)-Malate + CoA <=> Acetyl-CoA + H2O + Glyoxylate (R00472, EC 2.3.3.9). Catalysed by malate synthase: E1956_11595, E1956_40560.
6) (S)-Malate <=> Oxaloacetate. (S)-Malate + NAD+ <=> Oxaloacetate + NADH + H+ (R00342, EC 1.1.1.37). Catalysed by malate dehydrogenase: E1956_26535, E1956_42405.

Reaction sequence 9:
1) L-Aspartate <=> 4-Phospho-L-aspartate. ATP + L-Aspartate <=> ADP + 4-Phospho-L-aspartate (R00480, EC 2.7.2.4). Catalysed by aspartate kinase: E1956_11700.
2) 4-Phospho-L-aspartate <=> L-Aspartate 4-semialdehyde. L-Aspartate 4-semialdehyde + Orthophosphate + NADP+ <=> 4-Phospho-L-aspartate + NADPH + H+ (R02291, EC 1.2.1.11). Catalysed by aspartate-semialdehyde dehydrogenase: asd (E1956_26660).
3) L-Aspartate 4-semialdehyde <=> L-Homoserine. L-Homoserine + NAD+ <=> L-Aspartate 4-semialdehyde + NADH + H+ (R01773, EC 1.1.1.3). Catalysed by homoserine dehydrogenase: E1956_09905. Alternatively: L-Homoserine + NADP+ <=> L-Aspartate 4-semialdehyde + NADPH + H+ (R01775, EC 1.1.1.3). Catalysed by homoserine dehydrogenase: E1956_09905.
4) L-Homoserine <=> O-Phospho-L-homoserine. ATP + L-Homoserine <=> ADP + O-Phospho-L-homoserine (R01771, EC 2.7.1.39). Catalysed by homoserine kinase type II: E1956_15545.
5) O-Phospho-L-homoserine <=> L-Threonine. O-Phospho-L-homoserine + H2O <=> L-Threonine + Orthophosphate (R01466, EC 4.2.3.1). Catalysed by threonine synthase: E1956_09910.

Reaction sequence 10:
1) D-Glucose 1-phosphate <=> ADP-glucose. ATP + D-Glucose 1-phosphate <=> Diphosphate + ADP-glucose (R00948, EC 2.7.7.27). Catalysed by glucose-1-phosphate adenylyltransferase: glgC (E1956_08830).
2) ADP-glucose <=> Amylose. ADP-glucose + Amylose <=> ADP + Amylose (R02421, EC 2.4.1.21). Catalysed by starch synthase: glgA (E1956_08825).
3) Amylose <=> Starch (R02110, EC 2.4.1.18). Catalysed by 1,4-alpha-glucan branching enzyme: glgB (E1956_15445).
4) Starch <=> Maltodextrin. Starch + n H2O <=> (n+1) Maltodextrin (R11261, EC 3.2.1.68). Catalysed by isoamylase: glgX (E1956_15440), glgX (E1956_36410).
5) Maltodextrin <=> 1-alpha-D-[(1->4)-alpha-D-Glucosyl](n-1)-alpha-D-glucopyranoside (R01824, EC 5.4.99.15). Catalysed by (1->4)-alpha-D-glucan 1-alpha-D-glucosylmutase: treY (E1956_15425).
6) 1-alpha-D-[(1->4)-alpha-D-Glucosyl](n-1)-alpha-D-glucopyranoside <=> alpha,alpha-Trehalose. 1-alpha-D-[(1->4)-alpha-D-Glucosyl](n-1)-alpha-D-glucopyranoside + H2O <=> alpha,alpha-Trehalose + Maltodextrin (R11256, EC 3.2.1.141). Catalysed by maltooligosyltrehalose trehalohydrolase: treZ (E1956_15435).

Reaction sequence 11:
1) L-Valine <=> 3-Methyl-2-oxobutanoic acid. Reaction R01214 (E1956_20945), as in step 5 of reaction sequence 2.
2) 3-Methyl-2-oxobutanoic acid <=> 2-Dehydropantoate. 5,10-Methylenetetrahydrofolate + 3-Methyl-2-oxobutanoic acid + H2O <=> Tetrahydrofolate + 2-Dehydropantoate (R01226, EC 2.1.2.11). Catalysed by 3-methyl-2-oxobutanoate hydroxymethyltransferase: panB (E1956_00260).
3) 2-Dehydropantoate <=> (R)-Pantoate. (R)-Pantoate + NADP+ <=> 2-Dehydropantoate + NADPH + H+ (R02472, EC 1.1.1.169). Catalysed by 2-dehydropantoate 2-reductase: panE (E1956_05550), E1956_17000, E1956_21930, E1956_24595, E1956_25465, E1956_38930, E1956_43075.
4) New starting compound: L-Aspartate <=> beta-Alanine. L-Aspartate <=> beta-Alanine + CO2 (R00489, EC 4.1.1.11). Catalysed by aspartate 1-decarboxylase: E1956_14450.
5) (R)-Pantoate + beta-Alanine <=> Pantothenate. ATP + (R)-Pantoate + beta-Alanine <=> AMP + Diphosphate + Pantothenate (R02473, EC 6.3.2.1). Catalysed by pantoate--beta-alanine ligase: E1956_14445.

Reaction sequence 12:
1) 3-Methyl-2-oxobutanoic acid + Acetyl-CoA <=> alpha-Isopropylmalate. alpha-Isopropylmalate + CoA <=> Acetyl-CoA + 3-Methyl-2-oxobutanoic acid + H2O (R01213, EC 2.3.3.13). Catalysed by 2-isopropylmalate synthase: leuA (E1956_01400), E1956_13310.
2) alpha-Isopropylmalate <=> (2R,3S)-3-Isopropylmalate. alpha-Isopropylmalate <=> 2-Isopropylmaleate + H2O (R03968, EC 4.2.1.33). Catalysed by 3-isopropylmalate/(R)-2-methylmalate dehydratase large subunit: leuC (E1956_26645), leuC (E1956_30795), leuC (E1956_31020), E1956_38055; 3-isopropylmalate/(R)-2-methylmalate dehydratase small subunit: leuD (E1956_26650), leuD (E1956_30790), leuD (E1956_31015). Then: (2R,3S)-3-Isopropylmalate <=> 2-Isopropylmaleate + H2O (R04001, EC 4.2.1.33). Catalysed by 3-isopropylmalate/(R)-2-methylmalate dehydratase large subunit: leuC, E1956_38055; 3-isopropylmalate/(R)-2-methylmalate dehydratase small subunit: leuD.
3) (2R,3S)-3-Isopropylmalate => 4-Methyl-2-oxopentanoate. (2R,3S)-3-Isopropylmalate + NAD+ <=> (2S)-2-Isopropyl-3-oxosuccinate + NADH + H+ (R04426, EC 1.1.1.85). Catalysed by 3-isopropylmalate dehydrogenase: E1956_21935, leuB (E1956_26655). Then: 4-Methyl-2-oxopentanoate + CO2 <=> (2S)-2-Isopropyl-3-oxosuccinate (R01652). Non-enzymatic.

Reaction sequence 13:
1) D-Glucose 1-phosphate <=> dTDP-glucose. dTTP + D-Glucose 1-phosphate <=> Diphosphate + dTDP-glucose (R02328, EC 2.7.7.24). Catalysed by glucose-1-phosphate thymidylyltransferase: rfbA (E1956_15115).
2) dTDP-glucose <=> dTDP-4-oxo-6-deoxy-D-glucose. dTDP-glucose <=> dTDP-4-oxo-6-deoxy-D-glucose + H2O (R06513, EC 4.2.1.46). Catalysed by dTDP-glucose 4,6-dehydratase: rfbB (E1956_15120).
3) dTDP-4-oxo-6-deoxy-D-glucose <=> dTDP-4-dehydro-beta-L-rhamnose (R06514, EC 5.1.3.13). Catalysed by dTDP-4-dehydrorhamnose 3,5-epimerase: rfbC (E1956_15110).
4) dTDP-4-dehydro-beta-L-rhamnose <=> dTDP-L-rhamnose. dTDP-L-rhamnose + NADP+ <=> dTDP-4-dehydro-beta-L-rhamnose + NADPH + H+ (R02777, EC 1.1.1.133). Catalysed by dTDP-4-dehydrorhamnose reductase: E1956_08330, rfbD (E1956_15105).

Reaction sequence 14:
1) Chorismate <=> Prephenate (R01715, EC 5.4.99.5). Catalysed by chorismate mutase: E1956_07195; chorismate mutase / prephenate dehydratase: pheA (E1956_07390).
2) Prephenate <=> Phenylpyruvate. Prephenate <=> Phenylpyruvate + H2O + CO2 (R01373, EC 4.2.1.51, 4.2.1.91). Catalysed by cyclohexadienyl dehydratase: E1956_03190; chorismate mutase / prephenate dehydratase: pheA.
3) Phenylpyruvate <=> L-Phenylalanine. L-Phenylalanine + 2-Oxoglutarate <=> Phenylpyruvate + L-Glutamate (R00694, EC 2.6.1.57, 2.6.1.9). Catalysed by histidinol-phosphate aminotransferase: E1956_01360, E1956_04695, E1956_07395, E1956_36325; aromatic-amino-acid transaminase: E1956_08375, E1956_11245.

Reaction sequence 15:
1) L-Serine <=> O-Acetyl-L-serine. L-Serine + Acetyl-CoA <=> O-Acetyl-L-serine + CoA (R00586, EC 2.3.1.30). Catalysed by serine O-acetyltransferase: cysE (E1956_11750), E1956_19850, E1956_40450.
2) O-Acetyl-L-serine + Hydrogen sulfide <=> L-Cysteine. O-Acetyl-L-serine + Hydrogen sulfide <=> L-Cysteine + Acetate (R00897, EC 2.5.1.47). Catalysed by cysteine synthase: E1956_28465.

Reaction sequence 16 (genes listed for only part of it):
1) Dimethylallyl diphosphate + Isopentenyl diphosphate <=> Geranyl diphosphate. Dimethylallyl diphosphate + Isopentenyl diphosphate <=> Diphosphate + Geranyl diphosphate (R01658, EC 2.5.1.1). Catalysed by farnesyl diphosphate synthase: E1956_15620.
2) Geranyl diphosphate + Isopentenyl diphosphate <=> trans,trans-Farnesyl diphosphate. Geranyl diphosphate + Isopentenyl diphosphate <=> Diphosphate + trans,trans-Farnesyl diphosphate (R02003, EC 2.5.1.10). Catalysed by farnesyl diphosphate synthase: E1956_15620.
3) trans,trans-Farnesyl diphosphate + Isopentenyl diphosphate <=> Geranylgeranyl diphosphate. Reaction R02061. No gene is listed for this step.

Reaction sequence 17 (genes listed for only part of it):
1) D-Ribulose 1,5-bisphosphate <=> 2-Phosphoglycolate + 3-Phospho-D-glycerate. Reaction R03140. No gene is listed for this step.
2) 2-Phosphoglycolate <=> Glycolate. 2-Phosphoglycolate + H2O <=> Glycolate + Orthophosphate (R01334, EC 3.1.3.18). Catalysed by phosphoglycolate phosphatase: E1956_04970, E1956_07830, E1956_20415.
3) Glycolate + Oxygen <=> Glyoxylate + Hydrogen peroxide (R00475, EC 1.1.3.15). Catalysed by glycolate dehydrogenase FAD-linked subunit: E1956_00355, E1956_32890; glycolate dehydrogenase FAD-binding subunit: glcE (E1956_00360), E1956_32895; glycolate dehydrogenase iron-sulfur subunit: glcF (E1956_00365), glcF (E1956_32900).
4) Hydrogen peroxide <=> Oxygen. 2 Hydrogen peroxide <=> Oxygen + 2 H2O (R00009, EC 1.11.1.6). Catalysed by catalase: E1956_00390, E1956_17520, E1956_32915, E1956_42410.
5) From the product of step 3: Glyoxylate + L-Glutamate <=> 2-Oxoglutarate + Glycine. Glycine + 2-Oxoglutarate <=> Glyoxylate + L-Glutamate (R00372, EC 2.6.1.44, 2.6.1.-). Catalysed by alanine-glyoxylate transaminase / serine-glyoxylate transaminase / serine-pyruvate transaminase: E1956_20545, E1956_37015; 2-aminoadipate transaminase: E1956_13805.
* Alternative to step 5: Glyoxylate => Glycine. L-Alanine + Glyoxylate <=> Pyruvate + Glycine (R00369, EC 2.6.1.44, 2.6.1.-). Catalysed by alanine-glyoxylate transaminase / serine-glyoxylate transaminase / serine-pyruvate transaminase: E1956_20545, E1956_37015; 2-aminoadipate transaminase: E1956_13805.
6) Glycine <=> L-Serine. 5,10-Methylenetetrahydrofolate + Glycine + H2O <=> Tetrahydrofolate + L-Serine (R00945, EC 2.1.2.1). Catalysed by glycine hydroxymethyltransferase: E1956_06190, E1956_19005, E1956_20540, E1956_31545.
7) L-Serine + Glyoxylate <=> Hydroxypyruvate + Glycine (R00588, EC 2.6.1.45). Catalysed by alanine-glyoxylate transaminase / serine-glyoxylate transaminase / serine-pyruvate transaminase: E1956_20545, E1956_37015.
8) Hydroxypyruvate <=> D-Glycerate. D-Glycerate + NAD+ <=> Hydroxypyruvate + NADH + H+ (R01388, EC 1.1.1.29, 1.1.1.81). Catalysed by glycerate dehydrogenase: E1956_20550, E1956_21070, E1956_34185; glyoxylate/hydroxypyruvate/2-ketogluconate reductase: E1956_07780, E1956_10895, E1956_26745; glyoxylate/hydroxypyruvate reductase: E1956_01910, E1956_27355. Alternatively: D-Glycerate + NADP+ <=> Hydroxypyruvate + NADPH + H+ (R01392, EC 1.1.1.79, 1.1.1.81). Catalysed by glyoxylate/hydroxypyruvate/2-ketogluconate reductase: E1956_07780, E1956_10895, E1956_26745; glyoxylate/hydroxypyruvate reductase: E1956_01910, E1956_27355.
9) D-Glycerate <=> 3-Phospho-D-glycerate. Reaction R01514. No gene is listed for this step.
10) From the product of step 7: Glycine <=> Ammonia. Glycine + Tetrahydrofolate + NAD+ <=> 5,10-Methylenetetrahydrofolate + Ammonia + CO2 + NADH + H+ (R01221, EC 1.4.1.27). Catalysed by glycine cleavage system P protein (glycine dehydrogenase): gcvP (E1956_03230); dihydrolipoyl dehydrogenase: lpdA (E1956_09280), lpdA (E1956_12130), lpdA (E1956_17485), E1956_31210; glycine cleavage system T protein (aminomethyltransferase): gcvT (E1956_03240), E1956_20375, E1956_20665; glycine cleavage system H protein: gcvH (E1956_03235).

Reaction sequence 18 (genes listed for only part of it):
1) GTP <=> 2,5-Diamino-6-(5-phospho-D-ribosylamino)pyrimidin-4(3H)-one. GTP + 4 H2O <=> Formate + 2,5-Diamino-6-(5-phospho-D-ribosylamino)pyrimidin-4(3H)-one + 2 Orthophosphate (R00425, EC 3.5.4.25). Catalysed by GTP cyclohydrolase II: ribA (E1956_22710); 3,4-dihydroxy 2-butanone 4-phosphate synthase / GTP cyclohydrolase II: ribB (E1956_06750), ribB (E1956_37055).
2) 2,5-Diamino-6-(5-phospho-D-ribosylamino)pyrimidin-4(3H)-one <=> 5-Amino-6-(5'-phosphoribosylamino)uracil. 2,5-Diamino-6-(5-phospho-D-ribosylamino)pyrimidin-4(3H)-one + H2O <=> 5-Amino-6-(5'-phosphoribosylamino)uracil + Ammonia (R03459, EC 3.5.4.26). Catalysed by diaminohydroxyphosphoribosylaminopyrimidine deaminase / 5-amino-6-(5-phosphoribosylamino)uracil reductase: ribD (E1956_06880).
3) 5-Amino-6-(5'-phosphoribosylamino)uracil <=> 5-Amino-6-(5'-phospho-D-ribitylamino)uracil. 5-Amino-6-(5'-phospho-D-ribitylamino)uracil + NADP+ <=> 5-Amino-6-(5'-phosphoribosylamino)uracil + NADPH + H+ (R03458, EC 1.1.1.193). Catalysed by diaminohydroxyphosphoribosylaminopyrimidine deaminase / 5-amino-6-(5-phosphoribosylamino)uracil reductase: ribD.
4) 5-Amino-6-(5'-phospho-D-ribitylamino)uracil <=> 5-Amino-6-(1-D-ribitylamino)uracil. Reaction R07280. No gene is listed for this step.
5) New starting compound: D-Ribulose 5-phosphate <=> L-3,4-Dihydroxybutan-2-one 4-phosphate. D-Ribulose 5-phosphate <=> L-3,4-Dihydroxybutan-2-one 4-phosphate + Formate (R07281, EC 4.1.99.12). Catalysed by 3,4-dihydroxy 2-butanone 4-phosphate synthase: ribB (E1956_05705); 3,4-dihydroxy 2-butanone 4-phosphate synthase / GTP cyclohydrolase II: ribB.

Name of this pathway: Biosynthesis of secondary metabolites - Paraburkholderia pallida
KEGG pathway ppai01110
Class: Pathway map
